Organism: Escherichia coli K-12 MG1655
Source: ECMDB

Proteins:
1-acyl-sn-glycerol-3-phosphate acyltransferase (plsC, b3018, P26647); Acyl carrier protein (acpP, b1094, P0A6A8); CDP-diacylglycerol--glycerol-3-phosphate 3-phosphatidyltransferase (pgsA, b1912, P0ABF8); CDP-diacylglycerol--serine O-phosphatidyltransferase (pssA, b2585, P23830); Cardiolipin synthase C (clsC, b1046, P75919); Glycerol-3-phosphate acyltransferase (plsB, b4041, P0A7A7); Glycerol-3-phosphate dehydrogenase [NAD(P)+] (gpsA, b3608, P0A6S7); Phosphatidate cytidylyltransferase (cdsA, b0175, P0ABG1); Phosphatidylglycerophosphatase A (pgpA, b0418, P18200); Phosphatidylglycerophosphatase B (pgpB, b1278, P0A924); Phosphatidylserine decarboxylase proenzyme (psd, b4160, P0A8K1)

Metabolites:
CDP-DG(19:1(9Z)/18:1(9Z)); CL(15:0cyclo/17:0cycw7c/17:0cycw7c/19:0cycv8c); Carbon dioxide; Coenzyme A; Cytidine monophosphate; Cytidine triphosphate; DG(19:1(9Z)/18:1(9Z)/0:0); Dihydroxyacetone phosphate; Ethanolamine; Glycerol 3-phosphate; Hydrogen ion; L-Serine; LPA(18:1(9Z)/0:0); NADP; NADPH; Octadecenoyl-CoA (N-C18:1CoA); PE(15:0/17:0cycw7c); PG(17:0/19:0); PGP(17:0/19:0); PGP(18:1(9Z)/18:1(9Z)); PS(17:0/16:0); PS(19:iso/18:1(9Z)); Phosphate; Pyrophosphate; Stearoyl-CoA; Water

Reactions of these enzymes among the pathway's metabolites:
1. Dihydroxyacetone phosphate + Hydrogen Ion + NADPH => NADP + Glycerol 3-phosphate; enzyme: Glycerol-3-phosphate dehydrogenase [NAD(P)+] (gpsA)
2. DG(19:1(9Z)/18:1(9Z)/0:0) + Hydrogen Ion + Cytidine triphosphate => Pyrophosphate + CDP-DG(19:1(9Z)/18:1(9Z)); enzyme: Phosphatidate cytidylyltransferase (cdsA)
3. CDP-DG(19:1(9Z)/18:1(9Z)) + Glycerol 3-phosphate => Hydrogen Ion + Cytidine monophosphate + PGP(18:1(9Z)/18:1(9Z)); enzyme: CDP-diacylglycerol--glycerol-3-phosphate 3-phosphatidyltransferase (pgsA)
4. PGP(18:1(9Z)/18:1(9Z)) + Water => PG(17:0/19:0) + Phosphate; enzyme: Phosphatidylglycerophosphatase A (pgpA), Phosphatidylglycerophosphatase B (pgpB)
5. CDP-DG(19:1(9Z)/18:1(9Z)) + L-Serine => PS(17:0/16:0) + Cytidine monophosphate + Hydrogen Ion; enzyme: CDP-diacylglycerol--serine O-phosphatidyltransferase (pssA)
6. 2 PGP(17:0/19:0) + Water => 2 PG(17:0/19:0) + Phosphate; enzyme: Phosphatidylglycerophosphatase A (pgpA), Phosphatidylglycerophosphatase B (pgpB)

Pathway: phospholipid biosynthesis CL(15:0cyclo/17:0cycw7c/17:0cycw7c/19:0cycv8c) (PW001155)